One subsystem of GCF_000203855.3_ASM20385v3_genomic (zimmmermann-kogadeeva-group/GEMsembler), a genome-scale metabolic model of an organism or community that the file does not name: 9 reactions and 10 genes.

1. ATP:L-aspartate 4-phosphotransferase, EC 2.7.2.4
   ATP + L-Aspartate <-> ADP + 4-Phospho-L-aspartate  (cytosol)
   Genes: NC_004567.2_909409_908222

2. L-Aspartate-4-semialdehyde:NADP+ oxidoreductase (phosphorylating), EC 1.2.1.11
   Phosphate + NADP + L-Aspartate4-semialdehyde <-> H+ + NADPH + 4-Phospho-L-aspartate  (cytosol)
   Genes: NC_004567.2_1236568_1237602 or NC_004567.2_2289871_2288855

3. L-Aspartate-4-semialdehyde hydro-lyase (adding pyruvate and cyclizing), EC 4.3.3.7, 4.2.1.52
   Pyruvate + L-Aspartate4-semialdehyde -> H2O + H+ + (2S,4S)-4-Hydroxy-2,3,4,5-tetrahydrodipicolinate  (cytosol)
   Genes: NC_004567.2_2384773_2385630 or NC_004567.2_1917897_1917031

4. 2,3,4,5-Tetrahydrodipicolinate:NAD+ oxidoreductase, EC 1.17.1.8, 1.3.1.26
   H+ + NADH + (2S,4S)-4-Hydroxy-2,3,4,5-tetrahydrodipicolinate -> H2O + NAD + tetrahydrodipicolinate  (cytosol)
   Genes: NC_004567.2_1694952_1694167

5. 2,3,4,5-Tetrahydrodipicolinate:NADP+ oxidoreductase, EC 1.17.1.8, 1.3.1.26
   H+ + NADPH + (2S,4S)-4-Hydroxy-2,3,4,5-tetrahydrodipicolinate -> H2O + NADP + tetrahydrodipicolinate  (cytosol)
   Genes: NC_004567.2_1694952_1694167

6. N6-Acetyl-LL-2,6-diaminoheptanedioate amidohydrolase, EC 3.5.1.47, 3.1.1.62
   H2O + N-acetyl-LL-2,6-diaminopimelate -> Acetate + LL-2,6-Diaminopimelate  (cytosol)
   Genes: NC_004567.2_2045712_2044606

7. LL-2,6-Diaminoheptanedioate 2-epimerase, EC 5.1.1.7
   LL-2,6-Diaminopimelate <-> meso-2,6-Diaminopimelate  (cytosol)
   Genes: NC_004567.2_1973395_1972424

8. meso-2,6-diaminoheptanedioate carboxy-lyase (L-lysine-forming), EC 4.1.1.20
   H+ + meso-2,6-Diaminopimelate -> CO2 + L-Lysine  (cytosol)
   Genes: NC_004567.2_1553366_1554664

9. Acetyl-CoA:L-2,3,4,5-tetrahydrodipicolinate N2-acetyltransferase, EC 2.3.1.89
   CoA + L-2-Acetamido-6-oxopimelate -> H2O + Acetyl-CoA + tetrahydrodipicolinate  (cytosol)
   Genes: NC_004567.2_2046476_2045769

Genes: NC_004567.2_1553366_1554664, NC_004567.2_909409_908222, NC_004567.2_1236568_1237602, NC_004567.2_2289871_2288855, NC_004567.2_2384773_2385630, NC_004567.2_1917897_1917031, NC_004567.2_2045712_2044606, NC_004567.2_1973395_1972424, NC_004567.2_1694952_1694167, NC_004567.2_2046476_2045769

Subsystem: L-lysine biosynthesis II